A KEGG organism pathway
Organism: Bacillus cereus ATCC 10987 (Prokaryotes > Bacteria > Bacilli > Bacillus)
The steps and any description are KEGG's general ones. This genome's genes are matched to them by orthology.

Interactions and regulation (reference wiring, genes placed by orthology):
* Key: -> activation, -| inhibition, => induced expression, =| repressed expression, --- binding, -+- dissociation, ..> indirect effect, -/- lost interaction, ... state change.
* cheA/BCE_1090 [cheA] -> BCE_1748 [cheY]; BCE_1777 [cheV] (phosphorylation)
* BCE_1748 [cheY] ..> the complex of BCE_1750 [fliN]/BCE_1782 [fliN]/BCE_1784 [fliN] + fliM + fliG
* the complex of BCE_1750 [fliN]/BCE_1782 [fliN]/BCE_1784 [fliN] + fliM + fliG ..> the complex of BCE_1746 [motA]/BCE_4640 [motA] + BCE_1747 [motB]/BCE_4639 [motB]
* cheR/BCE_1089 [cheR] -> BCE_0470 [mcp] group (BCE_0470 [mcp], BCE_2088 [mcp], BCE_5180 [mcp], BCE_5151 [mcp], BCE_0751 [mcp], BCE_5181 [mcp], BCE_5214 [mcp], BCE_0489 [mcp], BCE_0619 [mcp]) (methylation, inhibition)
* BCE_0470 [mcp] group -> cheA/BCE_1090 [cheA]
* BCE_1750 [fliN]/BCE_1782 [fliN]/BCE_1784 [fliN] -| BCE_1748 [cheY] (dephosphorylation)
* D-Ribose -> rbsB

Genes:
* BCE_0470: methyl-accepting chemotaxis protein, putative [K03406]
* BCE_2088: methyl-accepting chemotaxis protein [K03406]
* BCE_5180: methyl-accepting chemotaxis protein [K03406]
* BCE_5151: methyl-accepting chemotaxis protein [K03406]
* BCE_0751: methyl-accepting chemotaxis protein [K03406]
* BCE_5181: methyl-accepting chemotaxis protein [K03406]
* BCE_5214: methyl-accepting chemotaxis protein [K03406]
* BCE_0489: methyl-accepting chemotaxis protein [K03406]
* BCE_0619: methyl-accepting chemotaxis protein [K03406]
* rbsB (BCE_0737): ribose ABC transporter, ribose-binding protein [K10439]
* BCE_1090: sensor histidine kinase/response regulator [K03407; EC 2.7.13.3]
* cheA (BCE_1749): chemotaxis histidine kinase [K03407; EC 2.7.13.3]
* BCE_1748: chemotaxis response regulator [K03413]
* BCE_1777: chemotaxis protein CheV [K03415]
* cheR (BCE_1754): chemotaxis protein methyltransferase CheR [K00575; EC 2.1.1.80]
* BCE_1089: methyltransferase, CheR family [K00575; EC 2.1.1.80]
* fliG (BCE_1767): flagellar motor switch protein FliG [K02410]
* fliM (BCE_1783): flagellar motor switch protein FliM [K02416]
* BCE_1750: flagellar motor switch protein, putative [K02417]
* BCE_1782: flagellar motor switch protein, putative [K02417]
* BCE_1784: flagellar motor switch protein, putative [K02417]
* BCE_1746: chemotaxis protein MotA, putative [K02556]
* BCE_4640: chemotaxis protein MotA [K02556]
* BCE_1747: chemotaxis protein MotB, putative [K02557]
* BCE_4639: sodium-driven polar flagellar protein PomB, putative [K02557]

This pathway is Bacterial chemotaxis - Bacillus cereus ATCC 10987.
KEGG pathway bca02030
Class: Cellular Processes > Cell motility

Chemotaxis is the process by which cells sense chemical gradients in their environment and then move towards more favorable conditions. In chemotaxis, events at the receptors control autophosphorylation of the CheA histidine kinase, and the phosphohistidine is the substrate for the response regulator CheY, which catalyzes the transfer of the phosphoryl group to a conserved aspartate. The resulting CheY-P can interact with the switch mechanism in the motor. This interaction causes a change in behavior, such as in direction or speed of rotation of flagella.
